One subsystem of Rhizobium leguminosarum bv. viciae 3841 SEED model (ModelSEED/ProjectNotebooks), a genome-scale metabolic model of Rhizobium johnstonii 3841: 8 reactions and 13 genes.

reaction | equation | compartment | EC | gene rule | PMID
L-Histidinol:NAD+ oxidoreductase | NAD + L-Histidinol <=> NADH + H+ + L-Histidinal | cytosol | 1.1.1.23 | peg.655 | -
L-Histidinal:NAD+ oxidoreductase | H2O + NAD + L-Histidinal <=> NADH + 2 H+ + L-Histidine | cytosol | 1.1.1.23 | peg.655 | -
5-Amino-2-oxopentanoate:2-oxoglutarate aminotransferase | 2-Oxoglutarate + L-histidinol-phosphate <=> L-Glutamate + imidazole acetol-phosphate | cytosol | 2.6.1.9 | (peg.1547 and peg.4767) or (peg.4474 and peg.4767) | -
1-(5-Phospho-D-ribosyl)-ATP:pyrophosphate phosphoribosyl-transferase | ATP + PRPP => PPi + Phosphoribosyl-ATP | cytosol | 2.4.2.17 | peg.924 and peg.925 | -
Phosphoribosyl-ATP pyrophosphohydrolase | H2O + Phosphoribosyl-ATP => PPi + Phosphoribosyl-AMP | cytosol | 3.6.1.31 | peg.2617 and peg.53 | -
1-(5-phospho-D-ribosyl)-AMP 1,6-hydrolase | H2O + Phosphoribosyl-AMP <=> phosphoribosylformiminoaicar-phosphate | cytosol | 3.5.4.19 | peg.2617 and peg.53 | -
Imidazole-glycerol-3-phosphate synthase | L-Glutamine + phosphoribulosylformimino-AICAR-phosphate => L-Glutamate + H+ + D-erythro-imidazol-glycerol-phosphate + AICAR | cytosol | 2.4.2.- | (peg.54) or (peg.58) or (peg.863 and peg.864) | -
D-erythro-1-(Imidazol-4-yl)glycerol 3-phosphate hydro-lyase | D-erythro-imidazol-glycerol-phosphate => H2O + imidazole acetol-phosphate | cytosol | 4.2.1.19 | peg.60 | -

Subsystem: Histidine Biosynthesis